# Metabolic pathways - Phytohabitans suffuscus (part 2 of 10)
KEGG pathway psuu01100
Organism: Phytohabitans suffuscus (Prokaryotes > Bacteria > Actinomycetota > Phytohabitans)
The steps and any description are KEGG's general ones. This genome's genes are matched to them by orthology.

[Lysine biosynthesis, succinyl-DAP pathway, aspartate => lysine (module M00016, complete in this genome)]
Step 4: (2S,4S)-4-Hydroxy-2,3,4,5-tetrahydrodipicolinate <=> 2,3,4,5-Tetrahydrodipicolinate. 2,3,4,5-Tetrahydrodipicolinate + NAD+ + H2O <=> (2S,4S)-4-Hydroxy-2,3,4,5-tetrahydrodipicolinate + NADH + H+ (R04198, EC 1.17.1.8). Catalysed by 4-hydroxy-tetrahydrodipicolinate reductase: dapB (Psuf_050220). Alternatively: 2,3,4,5-Tetrahydrodipicolinate + NADP+ + H2O <=> (2S,4S)-4-Hydroxy-2,3,4,5-tetrahydrodipicolinate + NADPH + H+ (R04199, EC 1.17.1.8). Catalysed by 4-hydroxy-tetrahydrodipicolinate reductase: dapB.
Step 5: 2,3,4,5-Tetrahydrodipicolinate <=> N-Succinyl-2-L-amino-6-oxoheptanedioate. Succinyl-CoA + 2,3,4,5-Tetrahydrodipicolinate + H2O <=> CoA + N-Succinyl-2-L-amino-6-oxoheptanedioate (R04365, EC 2.3.1.117). Catalysed by 2,3,4,5-tetrahydropyridine-2,6-dicarboxylate N-succinyltransferase: dapD (Psuf_024630).
Step 6: N-Succinyl-2-L-amino-6-oxoheptanedioate <=> N-Succinyl-LL-2,6-diaminoheptanedioate. N-Succinyl-LL-2,6-diaminoheptanedioate + 2-Oxoglutarate <=> N-Succinyl-2-L-amino-6-oxoheptanedioate + L-Glutamate (R04475, EC 2.6.1.17). Catalysed by acetylornithine/N-succinyldiaminopimelate aminotransferase: argD (Psuf_064390), Psuf_070900; N-succinyldiaminopimelate aminotransferase: Psuf_041080, Psuf_078890.
Step 7: N-Succinyl-LL-2,6-diaminoheptanedioate <=> LL-2,6-Diaminoheptanedioate. N-Succinyl-LL-2,6-diaminoheptanedioate + H2O <=> Succinate + LL-2,6-Diaminoheptanedioate (R02734, EC 3.5.1.18). Catalysed by succinyl-diaminopimelate desuccinylase: Psuf_024620, Psuf_055850, Psuf_059950.
Step 8: LL-2,6-Diaminoheptanedioate <=> meso-2,6-Diaminoheptanedioate (R02735, EC 5.1.1.7). Catalysed by diaminopimelate epimerase: dapF (Psuf_051190).
Step 9: meso-2,6-Diaminoheptanedioate <=> L-Lysine. meso-2,6-Diaminoheptanedioate <=> L-Lysine + CO2 (R00451, EC 4.1.1.20). Catalysed by diaminopimelate decarboxylase: lysA (Psuf_019930).

[Riboflavin biosynthesis, plants and bacteria, GTP => riboflavin/FMN/FAD (module M00125, complete in this genome)]
Step 1: GTP <=> 2,5-Diamino-6-(5-phospho-D-ribosylamino)pyrimidin-4(3H)-one. GTP + 4 H2O <=> Formate + 2,5-Diamino-6-(5-phospho-D-ribosylamino)pyrimidin-4(3H)-one + 2 Orthophosphate (R00425, EC 3.5.4.25). Catalysed by 3,4-dihydroxy 2-butanone 4-phosphate synthase / GTP cyclohydrolase II: Psuf_064080.
Step 2: 2,5-Diamino-6-(5-phospho-D-ribosylamino)pyrimidin-4(3H)-one <=> 5-Amino-6-(5'-phosphoribosylamino)uracil. 2,5-Diamino-6-(5-phospho-D-ribosylamino)pyrimidin-4(3H)-one + H2O <=> 5-Amino-6-(5'-phosphoribosylamino)uracil + Ammonia (R03459, EC 3.5.4.26). Catalysed by diaminohydroxyphosphoribosylaminopyrimidine deaminase / 5-amino-6-(5-phosphoribosylamino)uracil reductase: Psuf_043050.
Step 3: 5-Amino-6-(5'-phosphoribosylamino)uracil <=> 5-Amino-6-(5'-phospho-D-ribitylamino)uracil. 5-Amino-6-(5'-phospho-D-ribitylamino)uracil + NADP+ <=> 5-Amino-6-(5'-phosphoribosylamino)uracil + NADPH + H+ (R03458, EC 1.1.1.193). Catalysed by diaminohydroxyphosphoribosylaminopyrimidine deaminase / 5-amino-6-(5-phosphoribosylamino)uracil reductase: Psuf_043050.
Step 4: 5-Amino-6-(5'-phospho-D-ribitylamino)uracil <=> 5-Amino-6-(1-D-ribitylamino)uracil. 5-Amino-6-(5'-phospho-D-ribitylamino)uracil + H2O <=> 5-Amino-6-(1-D-ribitylamino)uracil + Orthophosphate (R07280, EC 3.1.3.104). Catalysed by FMN hydrolase / 5-amino-6-(5-phospho-D-ribitylamino)uracil phosphatase: Psuf_029010.
Step 5: New starting compound: D-Ribulose 5-phosphate <=> L-3,4-Dihydroxybutan-2-one 4-phosphate. D-Ribulose 5-phosphate <=> L-3,4-Dihydroxybutan-2-one 4-phosphate + Formate (R07281, EC 4.1.99.12). Catalysed by 3,4-dihydroxy 2-butanone 4-phosphate synthase: Psuf_064070; 3,4-dihydroxy 2-butanone 4-phosphate synthase / GTP cyclohydrolase II: Psuf_064080.
Step 6: 5-Amino-6-(1-D-ribitylamino)uracil + L-3,4-Dihydroxybutan-2-one 4-phosphate <=> 6,7-Dimethyl-8-(D-ribityl)lumazine. 5-Amino-6-(1-D-ribitylamino)uracil + L-3,4-Dihydroxybutan-2-one 4-phosphate <=> 6,7-Dimethyl-8-(D-ribityl)lumazine + 2 H2O + Orthophosphate (R04457, EC 2.5.1.78). Catalysed by 6,7-dimethyl-8-ribityllumazine synthase: ribE_2 (Psuf_064090).
Step 7: 6,7-Dimethyl-8-(D-ribityl)lumazine <=> Riboflavin. 2 6,7-Dimethyl-8-(D-ribityl)lumazine <=> Riboflavin + 5-Amino-6-(1-D-ribitylamino)uracil (R00066, EC 2.5.1.9). Catalysed by riboflavin synthase: ribE_1 (Psuf_064060).
Step 8: Riboflavin <=> FMN. ATP + Riboflavin <=> ADP + FMN (R00549, EC 2.7.1.26). Catalysed by riboflavin kinase / FMN adenylyltransferase: Psuf_050170.
Step 9: FMN <=> FAD. ATP + FMN <=> Diphosphate + FAD (R00161, EC 2.7.7.2). Catalysed by riboflavin kinase / FMN adenylyltransferase: Psuf_050170.

[Gluconeogenesis, oxaloacetate => fructose-6P (module M00003, complete in this genome)]
Step 1: Oxaloacetate <=> Phosphoenolpyruvate. GTP + Oxaloacetate <=> GDP + Phosphoenolpyruvate + CO2 (R00431, EC 4.1.1.32). Catalysed by phosphoenolpyruvate carboxykinase (GTP): pckA (Psuf_025280). Alternatively: ITP + Oxaloacetate <=> IDP + Phosphoenolpyruvate + CO2 (R00726, EC 4.1.1.32). Catalysed by phosphoenolpyruvate carboxykinase (GTP): pckA.
Step 2: Phosphoenolpyruvate <=> 2-Phospho-D-glycerate. Reaction R00658 (eno1), as in step 9 of module M00001.
Step 3: 2-Phospho-D-glycerate <=> 3-Phospho-D-glycerate. Reaction R01518 (gpm, Psuf_088780), as in step 8 of module M00001.
Step 4: 3-Phospho-D-glycerate <=> 3-Phospho-D-glyceroyl phosphate. Reaction R01512 (pgk), as in step 7 of module M00001.
Step 5: 3-Phospho-D-glyceroyl phosphate <=> D-Glyceraldehyde 3-phosphate. Reaction R01061 (gapA_1, gapA_2, gapA_3), as in step 6 of module M00001.
Step 6: D-Glyceraldehyde 3-phosphate <=> Glycerone phosphate. Reaction R01015 (tpiA), as in step 5 of module M00001.
Step 7: Glycerone phosphate + D-Glyceraldehyde 3-phosphate <=> D-Fructose 1,6-bisphosphate. Reaction R01068 (fba_1, Psuf_082690, fba_2, fbaB, Psuf_084660), as in step 4 of module M00001.
Step 8: D-Fructose 1,6-bisphosphate <=> D-Fructose 6-phosphate. D-Fructose 1,6-bisphosphate + H2O <=> D-Fructose 6-phosphate + Orthophosphate (R00762, EC 3.1.3.11). Catalysed by fructose-1,6-bisphosphatase II: glpX (Psuf_025120).

[C5 isoprenoid biosynthesis, non-mevalonate pathway (module M00096, complete in this genome)]
Step 1: D-Glyceraldehyde 3-phosphate + Pyruvate <=> 1-Deoxy-D-xylulose 5-phosphate. Pyruvate + D-Glyceraldehyde 3-phosphate <=> 1-Deoxy-D-xylulose 5-phosphate + CO2 (R05636, EC 2.2.1.7). Catalysed by 1-deoxy-D-xylulose-5-phosphate synthase: dxs (Psuf_051730).
Step 2: 1-Deoxy-D-xylulose 5-phosphate <=> 2-C-Methyl-D-erythritol 4-phosphate. 2-C-Methyl-D-erythritol 4-phosphate + NADP+ <=> 1-Deoxy-D-xylulose 5-phosphate + NADPH + H+ (R05688, EC 1.1.1.267). Catalysed by 1-deoxy-D-xylulose-5-phosphate reductoisomerase: dxr (Psuf_049480).
Step 3: 2-C-Methyl-D-erythritol 4-phosphate <=> 4-(Cytidine 5'-diphospho)-2-C-methyl-D-erythritol. 2-C-Methyl-D-erythritol 4-phosphate + CTP <=> 4-(Cytidine 5'-diphospho)-2-C-methyl-D-erythritol + Diphosphate (R05633, EC 2.7.7.60). Catalysed by 2-C-methyl-D-erythritol 4-phosphate cytidylyltransferase: Psuf_029170.
Step 4: 4-(Cytidine 5'-diphospho)-2-C-methyl-D-erythritol <=> 2-Phospho-4-(cytidine 5'-diphospho)-2-C-methyl-D-erythritol. 4-(Cytidine 5'-diphospho)-2-C-methyl-D-erythritol + ATP <=> 2-Phospho-4-(cytidine 5'-diphospho)-2-C-methyl-D-erythritol + ADP (R05634, EC 2.7.1.148). Catalysed by 4-diphosphocytidyl-2-C-methyl-D-erythritol kinase: ispE (Psuf_026460).
Step 5: 2-Phospho-4-(cytidine 5'-diphospho)-2-C-methyl-D-erythritol <=> 2-C-Methyl-D-erythritol 2,4-cyclodiphosphate. 2-Phospho-4-(cytidine 5'-diphospho)-2-C-methyl-D-erythritol <=> 2-C-Methyl-D-erythritol 2,4-cyclodiphosphate + CMP (R05637, EC 4.6.1.12). Catalysed by 2-C-methyl-D-erythritol 2,4-cyclodiphosphate synthase: ispF (Psuf_029160).
Step 6: 2-C-Methyl-D-erythritol 2,4-cyclodiphosphate <=> 1-Hydroxy-2-methyl-2-butenyl 4-diphosphate. 2-C-Methyl-D-erythritol 2,4-cyclodiphosphate + 2 Reduced ferredoxin <=> 1-Hydroxy-2-methyl-2-butenyl 4-diphosphate + H2O + 2 Oxidized ferredoxin (R08689, EC 1.17.7.1). Catalysed by (E)-4-hydroxy-3-methylbut-2-enyl-diphosphate synthase: ispG1_1 (Psuf_038540), ispG1_2 (Psuf_049500). Alternatively: 1-Hydroxy-2-methyl-2-butenyl 4-diphosphate + H2O + Oxidized flavodoxin <=> 2-C-Methyl-D-erythritol 2,4-cyclodiphosphate + Reduced flavodoxin (R10859, EC 1.17.7.3). Catalysed by (E)-4-hydroxy-3-methylbut-2-enyl-diphosphate synthase: ispG1_1, ispG1_2.
Step 7: 1-Hydroxy-2-methyl-2-butenyl 4-diphosphate <=> Isopentenyl diphosphate. 1-Hydroxy-2-methyl-2-butenyl 4-diphosphate + 2 Reduced ferredoxin + 2 H+ <=> Isopentenyl diphosphate + 2 Oxidized ferredoxin + H2O (R05884, EC 1.17.7.4). Catalysed by 4-hydroxy-3-methylbut-2-en-1-yl diphosphate reductase: ispH (Psuf_025020).
Step 8: Isopentenyl diphosphate <=> Dimethylallyl diphosphate (R01123, EC 5.3.3.2). Catalysed by isopentenyl-diphosphate Delta-isomerase: idi_1 (Psuf_034600), fni (Psuf_091280), idi_2 (Psuf_091410).

[Heme biosynthesis, bacteria, glutamyl-tRNA => coproporphyrin III => heme (module M00926, complete in this genome)]
Step 1: L-Glutamyl-tRNA(Glu) <=> (S)-4-Amino-5-oxopentanoate. L-Glutamyl-tRNA(Glu) + NADPH + H+ <=> (S)-4-Amino-5-oxopentanoate + tRNA(Glu) + NADP+ (R04109, EC 1.2.1.70). Catalysed by glutamyl-tRNA reductase: hemA (Psuf_027490).
Step 2: (S)-4-Amino-5-oxopentanoate <=> 5-Aminolevulinate. 5-Aminolevulinate <=> (S)-4-Amino-5-oxopentanoate (R02272, EC 5.4.3.8). Catalysed by glutamate-1-semialdehyde 2,1-aminomutase: hemL_1 (Psuf_012210), hemL_2 (Psuf_036100), hemL_3 (Psuf_059300), Psuf_078430.
Step 3: 5-Aminolevulinate <=> Porphobilinogen. 2 5-Aminolevulinate <=> Porphobilinogen + 2 H2O (R00036, EC 4.2.1.24). Catalysed by porphobilinogen synthase: hemB (Psuf_027460).
Step 4: Porphobilinogen <=> Hydroxymethylbilane. 4 Porphobilinogen + H2O <=> Hydroxymethylbilane + 4 Ammonia (R00084, EC 2.5.1.61). Catalysed by hydroxymethylbilane synthase: hemC (Psuf_027480).
Step 5: Hydroxymethylbilane <=> Uroporphyrinogen III. Hydroxymethylbilane <=> Uroporphyrinogen III + H2O (R03165, EC 4.2.1.75). Catalysed by uroporphyrinogen-III synthase: Psuf_040930; uroporphyrinogen III methyltransferase / synthase: hemD (Psuf_027470).
Step 6: Uroporphyrinogen III <=> Coproporphyrinogen III. Uroporphyrinogen III <=> Coproporphyrinogen III + 4 CO2 (R03197, EC 4.1.1.37). Catalysed by uroporphyrinogen decarboxylase: hemE (Psuf_052040).
Step 7: Coproporphyrinogen III <=> Coproporphyrin III. Coproporphyrinogen III + 3 Oxygen <=> Coproporphyrin III + 3 Hydrogen peroxide (R04178, EC 1.3.3.15). Catalysed by protoporphyrinogen/coproporphyrinogen III oxidase: hemY (Psuf_052060).
Step 8: Coproporphyrin III <=> Fe-coproporphyrin III. Fe-coproporphyrin III + 2 H+ <=> Coproporphyrin III + Fe2+ (R11329, EC 4.99.1.9). Catalysed by protoporphyrin/coproporphyrin ferrochelatase: Psuf_006800.
Step 9: Fe-coproporphyrin III <=> Heme. Fe-coproporphyrin III + 2 Hydrogen peroxide <=> Heme + 2 CO2 + 4 H2O (R11522, EC 1.3.98.5). Catalysed by hydrogen peroxide-dependent heme synthase: Psuf_052070.

[Deoxyribonucleotide biosynthesis, ADP/GDP/CDP/UDP => dATP/dGTP/dCTP/dUTP (module M00053, complete in this genome)]
Step 1: ADP <=> dADP. dADP + Thioredoxin disulfide + H2O <=> Thioredoxin + ADP (R02017, EC 1.17.4.1). Catalysed by ribonucleoside-diphosphate reductase alpha chain: nrdA (Psuf_051270), Psuf_072300; ribonucleoside-diphosphate reductase beta chain: Psuf_072320.
Step 2: dADP <=> dATP. ATP + dADP <=> ADP + dATP (R01137, EC 2.7.4.6). Catalysed by nucleoside-diphosphate kinase: ndk (Psuf_018080), Psuf_061830.
Step 3: New starting compound: GDP <=> dGDP. dGDP + Thioredoxin disulfide + H2O <=> GDP + Thioredoxin (R02019, EC 1.17.4.1). Catalysed by ribonucleoside-diphosphate reductase alpha chain: nrdA, Psuf_072300; ribonucleoside-diphosphate reductase beta chain: Psuf_072320.
Step 4: dGDP <=> dGTP. ATP + dGDP <=> ADP + dGTP (R01857, EC 2.7.4.6). Catalysed by nucleoside-diphosphate kinase: ndk, Psuf_061830.
Step 5: New starting compound: CDP <=> dCDP. dCDP + Thioredoxin disulfide + H2O <=> Thioredoxin + CDP (R02024, EC 1.17.4.1). Catalysed by ribonucleoside-diphosphate reductase alpha chain: nrdA, Psuf_072300; ribonucleoside-diphosphate reductase beta chain: Psuf_072320.
Step 6: dCDP <=> dCTP. ATP + dCDP <=> ADP + dCTP (R02326, EC 2.7.4.6). Catalysed by nucleoside-diphosphate kinase: ndk, Psuf_061830.
Step 7: New starting compound: UDP <=> dUDP. dUDP + Thioredoxin disulfide + H2O <=> Thioredoxin + UDP (R02018, EC 1.17.4.1). Catalysed by ribonucleoside-diphosphate reductase alpha chain: nrdA, Psuf_072300; ribonucleoside-diphosphate reductase beta chain: Psuf_072320.
Step 8: dUDP <=> dUTP. ATP + dUDP <=> ADP + dUTP (R02331, EC 2.7.4.6). Catalysed by nucleoside-diphosphate kinase: ndk, Psuf_061830.

[Siroheme biosynthesis, glutamyl-tRNA => siroheme (module M00846, complete in this genome)]
Step 1: L-Glutamyl-tRNA(Glu) <=> (S)-4-Amino-5-oxopentanoate. Reaction R04109 (hemA), as in step 1 of module M00926.
Step 2: (S)-4-Amino-5-oxopentanoate <=> 5-Aminolevulinate. Reaction R02272 (hemL_1, hemL_2, hemL_3, Psuf_078430), as in step 2 of module M00926.
Step 3: 5-Aminolevulinate <=> Porphobilinogen. Reaction R00036 (hemB), as in step 3 of module M00926.
Step 4: Porphobilinogen <=> Hydroxymethylbilane. Reaction R00084 (hemC), as in step 4 of module M00926.
Step 5: Hydroxymethylbilane <=> Uroporphyrinogen III. Reaction R03165 (Psuf_040930, hemD), as in step 5 of module M00926.
Step 6: Uroporphyrinogen III <=> Precorrin 2. 2 S-Adenosyl-L-methionine + Uroporphyrinogen III <=> 2 S-Adenosyl-L-homocysteine + Precorrin 2 (R03194, EC 2.1.1.107). Catalysed by uroporphyrin-III C-methyltransferase / precorrin-2 dehydrogenase / sirohydrochlorin ferrochelatase: Psuf_046360; uroporphyrinogen III methyltransferase / synthase: hemD.
Step 7: Precorrin 2 <=> Sirohydrochlorin. Precorrin 2 + NAD+ <=> Sirohydrochlorin + NADH + H+ (R03947, EC 1.3.1.76). Catalysed by uroporphyrin-III C-methyltransferase / precorrin-2 dehydrogenase / sirohydrochlorin ferrochelatase: Psuf_046360.
Step 8: Sirohydrochlorin <=> Siroheme. Siroheme + 2 H+ <=> Fe2+ + Sirohydrochlorin (R02864, EC 4.99.1.4). Catalysed by uroporphyrin-III C-methyltransferase / precorrin-2 dehydrogenase / sirohydrochlorin ferrochelatase: Psuf_046360.

[C5 isoprenoid biosynthesis, mevalonate pathway (module M00095, complete in this genome)]
Step 1: Acetyl-CoA <=> Acetoacetyl-CoA. Reaction R00238 (Psuf_001530, Psuf_034250, atoB_1, Psuf_047010, atoB_2, Psuf_093900, Psuf_010940, fadA_1, fadA_2, fadA_3), as in step 28 of module M00087.
Step 2: Acetoacetyl-CoA + Acetyl-CoA <=> (S)-3-Hydroxy-3-methylglutaryl-CoA. (S)-3-Hydroxy-3-methylglutaryl-CoA + CoA <=> Acetyl-CoA + H2O + Acetoacetyl-CoA (R01978, EC 2.3.3.10). Catalysed by hydroxymethylglutaryl-CoA synthase: Psuf_091260.
Step 3: (S)-3-Hydroxy-3-methylglutaryl-CoA <=> (R)-Mevalonate. (R)-Mevalonate + CoA + 2 NADP+ <=> (S)-3-Hydroxy-3-methylglutaryl-CoA + 2 NADPH + 2 H+ (R02082, EC 1.1.1.34). Catalysed by hydroxymethylglutaryl-CoA reductase (NADPH): Psuf_091270.
Step 4: (R)-Mevalonate <=> (R)-5-Phosphomevalonate. ATP + (R)-Mevalonate <=> ADP + (R)-5-Phosphomevalonate (R02245, EC 2.7.1.36). Catalysed by mevalonate kinase: mvk (Psuf_091310).
Step 5: (R)-5-Phosphomevalonate <=> (R)-5-Diphosphomevalonate. ATP + (R)-5-Phosphomevalonate <=> ADP + (R)-5-Diphosphomevalonate (R03245, EC 2.7.4.2). Catalysed by phosphomevalonate kinase: mvaK (Psuf_091290).
Step 6: (R)-5-Diphosphomevalonate <=> Isopentenyl diphosphate. ATP + (R)-5-Diphosphomevalonate <=> ADP + Orthophosphate + Isopentenyl diphosphate + CO2 (R01121, EC 4.1.1.33). Catalysed by diphosphomevalonate decarboxylase: mvaD (Psuf_091300).
Step 7: Isopentenyl diphosphate <=> Dimethylallyl diphosphate. Reaction R01123 (idi_1, fni, idi_2), as in step 8 of module M00096.

[Trans-cinnamate degradation, trans-cinnamate => acetyl-CoA (module M00545, complete in this genome)]
Step 1: trans-Cinnamate <=> cis-3-(3-Carboxyethenyl)-3,5-cyclohexadiene-1,2-diol. trans-Cinnamate + Oxygen + NADH + H+ <=> cis-3-(3-Carboxyethenyl)-3,5-cyclohexadiene-1,2-diol + NAD+ (R06783, EC 1.14.12.19). Catalysed by 3-phenylpropionate/trans-cinnamate dioxygenase ferredoxin reductase component: Psuf_016770, Psuf_076040; 3-phenylpropionate/trans-cinnamate dioxygenase ferredoxin component: Psuf_007380.
Step 2: cis-3-(3-Carboxyethenyl)-3,5-cyclohexadiene-1,2-diol <=> trans-2,3-Dihydroxycinnamate. Reaction R06785. No gene is listed for this step.
Step 3: From the substrate of step 1: trans-Cinnamate <=> trans-3-Hydroxycinnamate. Reaction R06781. No gene is listed for this step.
Step 4: trans-3-Hydroxycinnamate <=> trans-2,3-Dihydroxycinnamate. trans-3-Hydroxycinnamate + Oxygen + NADH + H+ <=> trans-2,3-Dihydroxycinnamate + H2O + NAD+ (R06787, EC 1.14.13.127). Catalysed by 3-(3-hydroxy-phenyl)propionate hydroxylase: mhpA (Psuf_010730), Psuf_083160.
Step 5: trans-2,3-Dihydroxycinnamate <=> 2-Hydroxy-6-ketononatrienedioate. trans-2,3-Dihydroxycinnamate + Oxygen <=> 2-Hydroxy-6-ketononatrienedioate (R06788, EC 1.13.11.16). Catalysed by 2,3-dihydroxyphenylpropionate 1,2-dioxygenase: mhpB_1 (Psuf_010520), mhpB_2 (Psuf_074260).
Step 6: 2-Hydroxy-6-ketononatrienedioate <=> 2-Hydroxy-2,4-pentadienoate. 2-Hydroxy-6-ketononatrienedioate + H2O <=> 2-Hydroxy-2,4-pentadienoate + Fumarate (R06789, EC 3.7.1.14). Catalysed by 2-hydroxy-6-oxonona-2,4-dienedioate hydrolase: Psuf_001740, Psuf_010720, Psuf_074270.
Step 7: 2-Hydroxy-2,4-pentadienoate <=> 4-Hydroxy-2-oxopentanoate. Reaction R02601 (Psuf_010710, Psuf_068170, Psuf_074070), as in step 5 of module M00569.
Step 8: 4-Hydroxy-2-oxopentanoate <=> Acetaldehyde. Reaction R00750 (Psuf_010690, mhpE), as in step 6 of module M00569.
Step 9: Acetaldehyde <=> Acetyl-CoA. Reaction R00228 (Psuf_010700, mhpF), as in step 7 of module M00569.

[Pyrimidine deoxyribonucleotide biosynthesis, UDP => dTTP (module M00938, complete in this genome)]
Step 1: UDP <=> dUDP. Reaction R02018 (nrdA, Psuf_072300, Psuf_072320), as in step 7 of module M00053.
Step 2: dUDP <=> dUTP. Reaction R02331 (ndk, Psuf_061830), as in step 8 of module M00053.
Step 3: dUTP <=> dUMP. dUTP + H2O <=> dUMP + Diphosphate (R02100, EC 3.6.1.23). Catalysed by dUTP diphosphatase: dut (Psuf_051670).
Step 4: dUMP <=> dTMP. dUMP + 5,10-Methylenetetrahydrofolate <=> Dihydrofolate + dTMP (R02101, EC 2.1.1.45). Catalysed by thymidylate synthase: Psuf_061850. Alternatively: 5,10-Methylenetetrahydrofolate + dUMP + NADPH + H+ <=> Tetrahydrofolate + dTMP + NADP+ (R06613, EC 2.1.1.148). Catalysed by thymidylate synthase (FAD): thyX (Psuf_050420).
Step 5: dTMP <=> dTDP. ATP + dTMP <=> ADP + dTDP (R02094, EC 2.7.4.9). Catalysed by dTMP kinase: Psuf_015870, tmk (Psuf_037560), Psuf_037570, Psuf_045730, Psuf_065910.
Step 6: dTDP <=> dTTP. ATP + dTDP <=> ADP + dTTP (R02093, EC 2.7.4.6). Catalysed by nucleoside-diphosphate kinase: ndk, Psuf_061830.

[UDP-MurNAc biosynthesis, Fru-6P => UDP-MurNAc (module M00995, complete in this genome)]
Step 1: D-Fructose 6-phosphate <=> D-Glucosamine 6-phosphate. L-Glutamine + D-Fructose 6-phosphate <=> L-Glutamate + D-Glucosamine 6-phosphate (R00768, EC 2.6.1.16). Catalysed by glutamine---fructose-6-phosphate transaminase (isomerizing): glmS (Psuf_041100), Psuf_043520.
Step 2: D-Glucosamine 6-phosphate <=> alpha-D-Glucosamine 1-phosphate. alpha-D-Glucosamine 1-phosphate <=> D-Glucosamine 6-phosphate (R02060, EC 5.4.2.10). Catalysed by phosphoglucosamine mutase: glmM (Psuf_041070).
Step 3: alpha-D-Glucosamine 1-phosphate <=> N-Acetyl-alpha-D-glucosamine 1-phosphate. Acetyl-CoA + alpha-D-Glucosamine 1-phosphate <=> CoA + N-Acetyl-alpha-D-glucosamine 1-phosphate (R05332, EC 2.3.1.157). Catalysed by bifunctional UDP-N-acetylglucosamine pyrophosphorylase / glucosamine-1-phosphate N-acetyltransferase: Psuf_026380.
Step 4: N-Acetyl-alpha-D-glucosamine 1-phosphate <=> UDP-N-acetyl-alpha-D-glucosamine. UTP + N-Acetyl-alpha-D-glucosamine 1-phosphate <=> Diphosphate + UDP-N-acetyl-alpha-D-glucosamine (R00416, EC 2.7.7.23). Catalysed by bifunctional UDP-N-acetylglucosamine pyrophosphorylase / glucosamine-1-phosphate N-acetyltransferase: Psuf_026380.
Step 5: UDP-N-acetyl-alpha-D-glucosamine <=> UDP-N-acetyl-3-(1-carboxyvinyl)-D-glucosamine. Phosphoenolpyruvate + UDP-N-acetyl-alpha-D-glucosamine <=> UDP-N-acetyl-3-(1-carboxyvinyl)-D-glucosamine + Orthophosphate (R00660, EC 2.5.1.7). Catalysed by UDP-N-acetylglucosamine 1-carboxyvinyltransferase: murA_1 (Psuf_013220), murA_2 (Psuf_019540).
Step 6: UDP-N-acetyl-3-(1-carboxyvinyl)-D-glucosamine <=> UDP-N-acetylmuramate. UDP-N-acetylmuramate + NAD+ <=> UDP-N-acetyl-3-(1-carboxyvinyl)-D-glucosamine + NADH + H+ (R03191, EC 1.3.1.98). Catalysed by UDP-N-acetylmuramate dehydrogenase: murB (Psuf_027850). Alternatively: UDP-N-acetylmuramate + NADP+ <=> UDP-N-acetyl-3-(1-carboxyvinyl)-D-glucosamine + NADPH + H+ (R03192, EC 1.3.1.98). Catalysed by UDP-N-acetylmuramate dehydrogenase: murB.

[Glyoxylate cycle (module M00012, complete in this genome)]
Step 1: Acetyl-CoA + Oxaloacetate <=> Citrate. Reaction R00351 (Psuf_037990, Psuf_038000, gltA), as in step 1 of module M00009.
Step 2: Citrate <=> cis-Aconitate. Reaction R01325 (acnA), as in step 2 of module M00009.
Step 3: cis-Aconitate <=> Isocitrate. Reaction R01900 (acnA), as in step 2 of module M00009.
Step 4: Isocitrate <=> Glyoxylate. Isocitrate <=> Succinate + Glyoxylate (R00479, EC 4.1.3.1). Catalysed by isocitrate/methylisocitrate lyase: aceA (Psuf_074340).
Step 5: Acetyl-CoA + Glyoxylate <=> (S)-Malate. (S)-Malate + CoA <=> Acetyl-CoA + H2O + Glyoxylate (R00472, EC 2.3.3.9). Catalysed by malate synthase: aceB_1 (Psuf_011960), aceB_2 (Psuf_074330).
Step 6: (S)-Malate <=> Oxaloacetate. Reaction R00342 (mdh), as in step 10 of module M00009.

[Threonine biosynthesis, aspartate => homoserine => threonine (module M00018, complete in this genome)]
Step 1: L-Aspartate <=> 4-Phospho-L-aspartate. Reaction R00480 (ask, Psuf_030240, lysC), as in step 1 of module M00016.
Step 2: 4-Phospho-L-aspartate <=> L-Aspartate 4-semialdehyde. Reaction R02291 (asd_1, asd_2), as in step 2 of module M00016.
Step 3: L-Aspartate 4-semialdehyde <=> L-Homoserine. L-Homoserine + NAD+ <=> L-Aspartate 4-semialdehyde + NADH + H+ (R01773, EC 1.1.1.3). Catalysed by homoserine dehydrogenase: Psuf_019920. Alternatively: L-Homoserine + NADP+ <=> L-Aspartate 4-semialdehyde + NADPH + H+ (R01775, EC 1.1.1.3). Catalysed by homoserine dehydrogenase: Psuf_019920.
Step 4: L-Homoserine <=> O-Phospho-L-homoserine. ATP + L-Homoserine <=> ADP + O-Phospho-L-homoserine (R01771, EC 2.7.1.39). Catalysed by homoserine kinase: thrB (Psuf_019860).
Step 5: O-Phospho-L-homoserine <=> L-Threonine. O-Phospho-L-homoserine + H2O <=> L-Threonine + Orthophosphate (R01466, EC 4.2.3.1). Catalysed by threonine synthase: Psuf_019910, Psuf_028570, Psuf_059970, thrC (Psuf_070560), Psuf_080240.

[Lycopene biosynthesis, geranylgeranyl-PP => lycopene (module M00097, complete in this genome)]
Step 1: Geranylgeranyl diphosphate <=> Prephytoene diphosphate. 2 Geranylgeranyl diphosphate <=> Diphosphate + Prephytoene diphosphate (R02065, EC 2.5.1.32). Catalysed by 15-cis-phytoene synthase: crtB_1 (Psuf_068560), Psuf_084710, crtB_2 (Psuf_090670).
Step 2: Prephytoene diphosphate <=> 15-cis-Phytoene. Prephytoene diphosphate <=> Diphosphate + 15-cis-Phytoene (R04218, EC 2.5.1.32). Catalysed by 15-cis-phytoene synthase: crtB_1, Psuf_084710, crtB_2.
Step 3: 15-cis-Phytoene <=> 15,9'-dicis-Phytofluene. Reaction R09653. No gene is listed for this step.
Step 4: 15,9'-dicis-Phytofluene <=> 9,15,9'-tricis-zeta-Carotene. Reaction R09654. No gene is listed for this step.
Step 5: 9,15,9'-tricis-zeta-Carotene <=> 9,9'-dicis-zeta-Carotene. Reaction R09655. No gene is listed for this step.
Step 6: 9,9'-dicis-zeta-Carotene <=> 7,9,9'-tricis-Neurosporene. Reaction R09656. No gene is listed for this step.
Step 7: 7,9,9'-tricis-Neurosporene <=> 7,9,7',9'-tetracis-Lycopene. Reaction R09658. No gene is listed for this step.
Step 8: 7,9,7',9'-tetracis-Lycopene <=> Lycopene. Reaction R07512. No gene is listed for this step.
Step 9: From the product of step 2: 15-cis-Phytoene <=> all-trans-Phytofluene. 15-cis-Phytoene + Acceptor <=> all-trans-Phytofluene + Reduced acceptor (R09692, EC 1.3.99.28, 1.3.99.29, 1.3.99.31). Catalysed by phytoene desaturase: Psuf_034610.
Step 10: all-trans-Phytofluene <=> all-trans-zeta-Carotene. all-trans-Phytofluene + Acceptor <=> all-trans-zeta-Carotene + Reduced acceptor (R04787, EC 1.3.99.28, 1.3.99.29, 1.3.99.31). Catalysed by phytoene desaturase: Psuf_034610.
Step 11: all-trans-zeta-Carotene <=> all-trans-Neurosporene. all-trans-zeta-Carotene + Reduced acceptor + Oxygen <=> all-trans-Neurosporene + 2 H2O + Acceptor (R04798, EC 1.3.99.26, 1.3.99.28, 1.3.99.31). Catalysed by phytoene desaturase: Psuf_034610.
Step 12: all-trans-Neurosporene <=> Lycopene. all-trans-Neurosporene + Reduced acceptor + Oxygen <=> Lycopene + Acceptor + 2 H2O (R04800, EC 1.3.99.26, 1.3.99.31). Catalysed by phytoene desaturase: Psuf_034610.

[Purine degradation, xanthine => urea (module M00546, complete in this genome)]
Step 1: Xanthine <=> Urate. Xanthine + NAD+ + H2O <=> Urate + NADH + H+ (R02103, EC 1.17.1.4). Catalysed by xanthine dehydrogenase YagR molybdenum-binding subunit: Psuf_035320, Psuf_072950; xanthine dehydrogenase YagS FAD-binding subunit: Psuf_035310, Psuf_072940; xanthine dehydrogenase YagT iron-sulfur-binding subunit: Psuf_035300, Psuf_072930, Psuf_076420.
Step 2: Urate <=> 5-Hydroxyisourate. Urate + Oxygen + H2O <=> 5-Hydroxyisourate + Hydrogen peroxide (R02106, EC 1.7.3.3). Catalysed by urate oxidase: Psuf_008750.
Step 3: 5-Hydroxyisourate <=> 5-Hydroxy-2-oxo-4-ureido-2,5-dihydro-1H-imidazole-5-carboxylate. 5-Hydroxyisourate + H2O <=> 5-Hydroxy-2-oxo-4-ureido-2,5-dihydro-1H-imidazole-5-carboxylate (R06601, EC 3.5.2.17). Catalysed by 5-hydroxyisourate hydrolase: Psuf_008760.
Step 4: 5-Hydroxy-2-oxo-4-ureido-2,5-dihydro-1H-imidazole-5-carboxylate <=> (S)-Allantoin. 5-Hydroxy-2-oxo-4-ureido-2,5-dihydro-1H-imidazole-5-carboxylate <=> (S)-Allantoin + CO2 (R06604, EC 4.1.1.97). Catalysed by 2-oxo-4-hydroxy-4-carboxy-5-ureidoimidazoline decarboxylase: Psuf_008770.
Step 5: (S)-Allantoin <=> Allantoate. (S)-Allantoin + H2O <=> Allantoate (R02425, EC 3.5.2.5). Catalysed by allantoinase: Psuf_008640, Psuf_008650.
Step 6: Allantoate <=> Urea. Allantoate + H2O <=> (S)-Ureidoglycolate + Urea (R02422, EC 3.5.3.4). Catalysed by allantoicase: Psuf_008630.

[Adenine ribonucleotide degradation, AMP => Urate (module M00958, complete in this genome)]
Step 1: AMP <=> IMP. Reaction R00181. No gene is listed for this step.
Step 2: IMP <=> Inosine. IMP + H2O <=> Inosine + Orthophosphate (R01126, EC 3.1.3.5). Catalysed by 5'-nucleotidase: Psuf_041700; 5'-nucleotidase: Psuf_006780; 5'/3'-nucleotidase: surE (Psuf_014760).
Step 3: From the substrate of step 1: AMP <=> Adenosine. AMP + H2O <=> Adenosine + Orthophosphate (R00183, EC 3.1.3.5). Catalysed by 5'-nucleotidase: Psuf_041700; 5'-nucleotidase: Psuf_006780; 5'/3'-nucleotidase: surE.
Step 4: Adenosine <=> Inosine. Adenosine + H2O <=> Inosine + Ammonia (R01560, EC 3.5.4.4). Catalysed by adenosine deaminase: Psuf_009030, add1 (Psuf_026030).
Step 5: Inosine <=> Hypoxanthine. Inosine + Orthophosphate <=> Hypoxanthine + alpha-D-Ribose 1-phosphate (R01863, EC 2.4.2.1). Catalysed by purine-nucleoside phosphorylase: deoD (Psuf_030590).
Step 6: Hypoxanthine <=> Xanthine. Hypoxanthine + NAD+ + H2O <=> Xanthine + NADH + H+ (R01768, EC 1.17.1.4). Catalysed by xanthine dehydrogenase YagR molybdenum-binding subunit: Psuf_035320, Psuf_072950; xanthine dehydrogenase YagS FAD-binding subunit: Psuf_035310, Psuf_072940; xanthine dehydrogenase YagT iron-sulfur-binding subunit: Psuf_035300, Psuf_072930, Psuf_076420.
Step 7: Xanthine <=> Urate. Reaction R02103 (Psuf_035320, Psuf_072950, Psuf_035310, Psuf_072940, Psuf_035300, Psuf_072930, Psuf_076420), as in step 1 of module M00546.

[Menaquinone biosynthesis, futalosine pathway (module M00930, complete in this genome)]
Step 1: Chorismate <=> 3-[(1-Carboxyvinyl)oxy]benzoate. Chorismate <=> 3-[(1-Carboxyvinyl)oxy]benzoate + H2O (R10666, EC 4.2.1.151). Catalysed by chorismate dehydratase: mqnA (Psuf_036810).
Step 2: 3-[(1-Carboxyvinyl)oxy]benzoate <=> 6-Amino-6-deoxyfutalosine. S-Adenosyl-L-methionine + 3-[(1-Carboxyvinyl)oxy]benzoate + H2O <=> 6-Amino-6-deoxyfutalosine + L-Methionine + HCO3- (R10667, EC 2.5.1.120). Catalysed by aminodeoxyfutalosine synthase: Psuf_036350.
Step 3: 6-Amino-6-deoxyfutalosine <=> Futalosine. 6-Amino-6-deoxyfutalosine + H2O <=> Futalosine + Ammonia (R10695, EC 3.5.4.40). Catalysed by aminodeoxyfutalosine deaminase: Psuf_058600, Psuf_062840.
Step 4: Futalosine <=> Dehypoxanthine futalosine. Futalosine + H2O <=> Dehypoxanthine futalosine + Hypoxanthine (R08587, EC 3.2.2.26). Catalysed by futalosine hydrolase: Psuf_037850.
Step 5: Dehypoxanthine futalosine <=> Cyclic dehypoxanthine futalosine. Dehypoxanthine futalosine + S-Adenosyl-L-methionine <=> Cyclic dehypoxanthine futalosine + 5'-Deoxyadenosine + L-Methionine (R08588, EC 1.21.98.1). Catalysed by cyclic dehypoxanthinyl futalosine synthase: mqnC (Psuf_036910).
Step 6: Cyclic dehypoxanthine futalosine <=> 1,4-Dihydroxy-6-naphthoate. Cyclic dehypoxanthine futalosine <=> 1,4-Dihydroxy-6-naphthoate + Glycerone (R08589, EC 4.1.99.29). Catalysed by 5,8-dihydroxy-2-naphthoate synthase: mqnD (Psuf_037830).

[Ornithine-ammonia cycle (module M00978, complete in this genome)]
Step 1: Ammonia <=> L-Glutamine. ATP + L-Glutamate + Ammonia <=> ADP + Orthophosphate + L-Glutamine (R00253, EC 6.3.1.2). Catalysed by glutamine synthetase: Psuf_003960, glnA (Psuf_013770), Psuf_013910, Psuf_049890.
Step 2: L-Glutamine <=> Carbamoyl phosphate. 2 ATP + L-Glutamine + HCO3- + H2O <=> 2 ADP + Orthophosphate + L-Glutamate + Carbamoyl phosphate (R00575, EC 6.3.5.5). Catalysed by carbamoyl-phosphate synthase large subunit: Psuf_063820, Psuf_063830; carbamoyl-phosphate synthase small subunit: carA (Psuf_063810).
Step 3: Carbamoyl phosphate <=> L-Citrulline. Carbamoyl phosphate + L-Ornithine <=> Orthophosphate + L-Citrulline (R01398, EC 2.1.3.3). Catalysed by ornithine carbamoyltransferase: argF (Psuf_064400), Psuf_092810.
Step 4: L-Citrulline <=> N-(L-Arginino)succinate. ATP + L-Citrulline + L-Aspartate <=> AMP + Diphosphate + N-(L-Arginino)succinate (R01954, EC 6.3.4.5). Catalysed by argininosuccinate synthase: argG (Psuf_064420).
Step 5: N-(L-Arginino)succinate <=> L-Arginine. N-(L-Arginino)succinate <=> Fumarate + L-Arginine (R01086, EC 4.3.2.1). Catalysed by argininosuccinate lyase: argH (Psuf_064430), Psuf_072690, Psuf_072700.
Step 6: L-Arginine <=> CO2 + Ammonia. L-Arginine + 2 H2O <=> L-Ornithine + CO2 + 2 Ammonia (R13308, EC 3.5.3.27). Catalysed by arginine dihydrolase: Psuf_033090, Psuf_044470.

[Ornithine biosynthesis, glutamate => ornithine (module M00028, complete in this genome)]
Step 1: L-Glutamate <=> N-Acetyl-L-glutamate. Acetyl-CoA + L-Glutamate <=> CoA + N-Acetyl-L-glutamate (R00259, EC 2.3.1.1). Catalysed by amino-acid N-acetyltransferase: Psuf_042470; glutamate N-acetyltransferase / amino-acid N-acetyltransferase: argJ (Psuf_064370); N-acetylglutamate synthase: Psuf_024680.
Step 2: N-Acetyl-L-glutamate <=> N-Acetyl-L-glutamate 5-phosphate. ATP + N-Acetyl-L-glutamate <=> ADP + N-Acetyl-L-glutamate 5-phosphate (R02649, EC 2.7.2.8). Catalysed by acetylglutamate kinase: argB (Psuf_064380).
Step 3: N-Acetyl-L-glutamate 5-phosphate <=> N-Acetyl-L-glutamate 5-semialdehyde. N-Acetyl-L-glutamate 5-semialdehyde + Orthophosphate + NADP+ <=> N-Acetyl-L-glutamate 5-phosphate + NADPH + H+ (R03443, EC 1.2.1.38). Catalysed by N-acetyl-gamma-glutamyl-phosphate reductase: argC (Psuf_064360).
Step 4: N-Acetyl-L-glutamate 5-semialdehyde <=> N-Acetylornithine. N-Acetylornithine + 2-Oxoglutarate <=> N-Acetyl-L-glutamate 5-semialdehyde + L-Glutamate (R02283, EC 2.6.1.11). Catalysed by acetylornithine/N-succinyldiaminopimelate aminotransferase: argD, Psuf_070900.
